One subsystem of Prevotella_pallens_ATCC_700821 (opencobra/cobratoolbox), a genome-scale metabolic model of Prevotella pallens ATCC 700821: 10 reactions and 9 genes.

- CoA + apoprotein → H+ + acyl carrier protein + adenosine 3',5'-bismonophosphate(4-) in the cytosol. acyl-carrier protein synthase (EC 2.7.8.7), encoded by g.28900.CDS.1671.
- ATP + beta-alanine + (R)-Pantoate → H+ + AMP + Diphosphate + (R)-Pantothenate in the cytosol. pantothenate synthase (EC 6.3.2.1), encoded by 997353.4.peg.2132.
- ATP + (R)-Pantothenate → H+ + ADP + D-4'-Phosphopantothenate in the cytosol. pantothenate kinase (EC 2.7.1.33), encoded by 997353.4.peg.1072.
- ATP + L-cysteine + D-4'-Phosphopantothenate → H+ + AMP + Diphosphate + N-((R)-4-Phosphopantothenoyl)-L-cysteine in the cytosol. phosphopantothenate-cysteine ligase (EC 6.3.2, 6.3.2.5), encoded by 997353.4.peg.2198.
- H+ + N-((R)-4-Phosphopantothenoyl)-L-cysteine → CO2 + Pantetheine 4'-phosphate in the cytosol. phosphopantothenoylcysteine decarboxylase (EC 4.1.1.36), encoded by 997353.4.peg.2198.
- H+ + ATP + Pantetheine 4'-phosphate → Diphosphate + Dephospho-CoA in the cytosol. Phosphopantetheine adenylyltransferase (EC 2.7.7.3), encoded by 997353.4.peg.294.
- ATP + Dephospho-CoA → H+ + ADP + CoA in the cytosol. dephospho-CoA kinase (EC 2.7.1.24), encoded by 997353.4.peg.1646.
- CTP + L-cysteine + D-4'-Phosphopantothenate → H+ + Diphosphate + CMP + N-((R)-4-Phosphopantothenoyl)-L-cysteine in the cytosol. (R)-4-Phosphopantothenate:L-cysteine ligase EC:6.3.2.5, encoded by g.28900.CDS.2168.
- 2-Dehydropantoate ⇌ 3-methyl-2-oxobutanoate + formaldehyde in the cytosol. 2 dehydropantoate formaldehyde lyase 3 methyl 2 oxobutanoate forming, encoded by g.28900.CDS.795.
- H2O + 3-methyl-2-oxobutanoate + 5,10-Methylenetetrahydrofolate → 2-Dehydropantoate + 5,6,7,8-Tetrahydrofolate in the cytosol. 3-methyl-2-oxobutanoate hydroxymethyltransferase (EC 2.1.2.11), encoded by 997353.4.peg.2164.

Subsystem: CoA synthesis